MAGs_co_1366 (ParkinsonLab/ChickenGIT_modeling): wax esters biosynthesis II
Organism: an organism or community that the file does not name
33 reactions.

1. Butanoate:CoA ligase (AMP-forming) (rxn00873_c0), EC 6.2.1.3
   ATP + CoA + Butyrate -> PPi + H+ + AMP + Butyryl-CoA  (cytosol)

2. Palmitate:CoA ligase (AMP-forming) (rxn00947_c0), EC 6.2.1.3
   ATP + CoA + Palmitate -> PPi + H+ + AMP + Palmitoyl-CoA  (cytosol)

3. FACOAL140(ISO) (rxn05247_c0), EC 6.2.1.3
   ATP + CoA + fa1 -> PPi + AMP + fa1coa  (cytosol)

4. FACOAL150(anteiso) (rxn05248_c0), EC 6.2.1.3
   ATP + CoA + fa4 -> PPi + AMP + fa4coa  (cytosol)

5. FACOAL150(ISO) (rxn05249_c0), EC 6.2.1.3
   ATP + CoA + fa3 -> PPi + AMP + fa3coa  (cytosol)

6. FACOAL160(ISO) (rxn05250_c0), EC 6.2.1.3
   ATP + CoA + fa6 -> PPi + AMP + fa6coa  (cytosol)

7. FACOAL170(anteiso) (rxn05251_c0), EC 6.2.1.3
   ATP + CoA + fa12 -> PPi + AMP + fa12coa  (cytosol)

8. FACOAL170(ISO) (rxn05252_c0), EC 6.2.1.3
   ATP + CoA + fa11 -> PPi + AMP + fa11coa  (cytosol)

9. acyl-coenzyme A ligase (rxn05736_c0), EC 6.2.1.3
   ATP + CoA + Myristic acid -> PPi + H+ + AMP + Myristoyl-CoA  (cytosol)

10. fatty-acid-CoA ligase (decanoate transport via vectoral Co-A coupling) (rxn08448_c0), EC 6.2.1.3
   ATP [cytosol] + CoA [cytosol] + H+ [extracellular space] + Decanoate [extracellular space] -> PPi [cytosol] + 2 H+ [cytosol] + AMP [cytosol] + Decanoyl-CoA [cytosol]

11. fatty-acid-CoA ligase (dodecanoate transport via vectoral Co-A coupling) (rxn08449_c0), EC 6.2.1.3
   ATP [cytosol] + CoA [cytosol] + H+ [extracellular space] + ddca [extracellular space] -> PPi [cytosol] + 2 H+ [cytosol] + AMP [cytosol] + Lauroyl-CoA [cytosol]

12. fatty-acid-CoA ligase (tetradecanoate transport via vectoral Co-A coupling) (rxn08450_c0), EC 6.2.1.3
   ATP [cytosol] + CoA [cytosol] + H+ [extracellular space] + Myristic acid [extracellular space] -> PPi [cytosol] + 2 H+ [cytosol] + AMP [cytosol] + Myristoyl-CoA [cytosol]

13. fatty-acid-CoA ligase (tetradecenoate transport via vectoral Co-A coupling) (rxn08451_c0), EC 6.2.1.3
   ATP [cytosol] + CoA [cytosol] + H+ [extracellular space] + tetradecenoate [extracellular space] -> PPi [cytosol] + H+ [cytosol] + AMP [cytosol] + Tetradecenoyl-CoA [cytosol]

14. fatty-acid-CoA ligase (hexadecanoate transport via vectoral Co-A coupling) (rxn08452_c0), EC 6.2.1.3
   ATP [cytosol] + CoA [cytosol] + H+ [extracellular space] + Palmitate [extracellular space] -> PPi [cytosol] + 2 H+ [cytosol] + AMP [cytosol] + Palmitoyl-CoA [cytosol]

15. fatty-acid-CoA ligase (hexadecenoate transport via vectoral Co-A coupling) (rxn08453_c0), EC 6.2.1.3
   ATP [cytosol] + CoA [cytosol] + H+ [extracellular space] + hexadecenoate [extracellular space] -> PPi [cytosol] + H+ [cytosol] + AMP [cytosol] + Hexadecenoyl-CoA [cytosol]

16. fatty-acid-CoA ligase (octadecanoate transport via vectoral Co-A coupling) (rxn08454_c0), EC 6.2.1.3
   ATP [cytosol] + CoA [cytosol] + H+ [extracellular space] + ocdca [extracellular space] -> PPi [cytosol] + 2 H+ [cytosol] + AMP [cytosol] + strcoa [cytosol]

17. fatty-acid-CoA ligase (octadecenoate transport via vectoral Co-A coupling) (rxn08455_c0), EC 6.2.1.3
   ATP [cytosol] + CoA [cytosol] + H+ [extracellular space] + octadecenoate [extracellular space] -> PPi [cytosol] + H+ [cytosol] + AMP [cytosol] + Octadecenoyl-CoA [cytosol]

18. fatty-acid-CoA ligase (hexanoate transport via vectoral Co-A coupling) (rxn08456_c0), EC 6.2.1.3
   ATP [cytosol] + CoA [cytosol] + H+ [extracellular space] + Hexanoate [extracellular space] -> PPi [cytosol] + 2 H+ [cytosol] + AMP [cytosol] + Hexanoyl-CoA [cytosol]

19. fatty-acid-CoA ligase (octanoate transport via vectoral Co-A coupling) (rxn08457_c0), EC 6.2.1.3
   ATP [cytosol] + CoA [cytosol] + H+ [extracellular space] + octanoate [extracellular space] -> PPi [cytosol] + 2 H+ [cytosol] + AMP [cytosol] + Octanoyl-CoA [cytosol]

20. octanoyl-CoA ligase (rxn09444_c0), EC 6.2.1.3
   ATP + CoA + octanoate -> PPi + H+ + AMP + Octanoyl-CoA  (cytosol)

21. fatty-acid--CoA ligase (octadecynoate) (rxn09447_c0), EC 6.2.1.3
   ATP + CoA + octadecynoate -> PPi + AMP + Octadecynoyl-CoA  (cytosol)

22. acyl-coenzyme A ligase (rxn09449_c0), EC 6.2.1.3
   ATP + CoA + ocdca -> PPi + H+ + AMP + strcoa  (cytosol)

23. acyl-coenzyme A ligase (rxn09452_c0), EC 6.2.1.3
   ATP + CoA + ddca -> PPi + H+ + AMP + Lauroyl-CoA  (cytosol)

24. fatty-acid--CoA ligase (decanoate), peroxisomal (rxn09453_c0), EC 6.2.1.3
   ATP + CoA + Decanoate -> PPi + H+ + AMP + Decanoyl-CoA  (cytosol)

25. fatty-acid--CoA ligase (Iso-C16:1) (rxn10019_c0), EC 6.2.1.3
   ATP + CoA + Fatty acid (Iso-C16:1) <-> PPi + H+ + AMP + Iso-C16:1 CoA  (cytosol)

26. fatty-acid--CoA ligase (anteiso-C17:1) (rxn10020_c0), EC 6.2.1.3
   ATP + CoA + Fatty acid (Anteiso-C17:1) <-> PPi + H+ + AMP + Anteiso-C17:1 CoA  (cytosol)

27. fatty-acid--CoA ligase (Iso-C17:1) (rxn10021_c0), EC 6.2.1.3
   ATP + CoA + Fatty acid (Iso-C17:1) <-> PPi + H+ + AMP + Iso-C17:1 CoA  (cytosol)

28. fatty-acid--CoA ligase (Iso-C14:0) (rxn10404_c0), EC 6.2.1.3
   ATP + CoA + fa1 -> PPi + AMP + Iso-C14:0 CoA  (cytosol)

29. fatty-acid--CoA ligase (anteiso-C15:0) (rxn10405_c0), EC 6.2.1.3
   ATP + CoA + fa4 -> PPi + AMP + Anteiso-C15:0 CoA  (cytosol)

30. fatty-acid--CoA ligase (Iso-C15:0) (rxn10406_c0), EC 6.2.1.3
   ATP + CoA + fa3 -> PPi + AMP + Iso-C15:0 CoA  (cytosol)

31. fatty-acid--CoA ligase (Iso-C16:0) (rxn10407_c0), EC 6.2.1.3
   ATP + CoA + fa6 -> PPi + AMP + Iso-C16:0 CoA  (cytosol)

32. fatty-acid--CoA ligase (Iso-C17:0) (rxn10409_c0), EC 6.2.1.3
   ATP + CoA + fa11 -> PPi + AMP + Iso-C17:0 CoA  (cytosol)

33. acyl coa transferase (c18:1(c9)) (rxn12282_c0), EC 6.2.1.3
   ATP + CoA + Oleate -> PPi + H+ + AMP + cis-octadec-9-enoyl-coa  (cytosol)